# Cardiolipin Biosynthesis CL(18:1(9Z)/16:1(9Z)/20:5(5Z,8Z,11Z,14Z,17Z)/18:2(9Z,12Z)) (PW297429)

Organism: Mus musculus
Category: Metabolic
Propagated by homology from PW216055

## Description
Cardiolipin (CL) is an important component of the inner mitochondrial membrane where it constitutes about 20% of the total lipid composition. It is essential for the optimal function of numerous enzymes that are involved in mitochondrial energy metabolism (Wikipedia). Cardiolipin biosynthesis occurs mainly in the mitochondria, but there also exists an alternative synthesis route for CDP-diacylglycerol that takes place in the endoplasmic reticulum. This second route may supplement this pathway. All membrane-localized enzymes are coloured dark green in the image. First, dihydroxyacetone phosphate (or glycerone phosphate) from glycolysis is used by the cytosolic enzyme glycerol-3-phosphate dehydrogenase [NAD(+)] to synthesize sn-glycerol 3-phosphate. Second, the mitochondrial outer membrane enzyme glycerol-3-phosphate acyltransferase esterifies an acyl-group to the sn-1 position of sn-glycerol 3-phosphate to form 1-acyl-sn-glycerol 3-phosphate (lysophosphatidic acid or LPA). Third, the enzyme 1-acyl-sn-glycerol-3-phosphate acyltransferase converts LPA into phosphatidic acid (PA or 1,2-diacyl-sn-glycerol 3-phosphate) by esterifying an acyl-group to the sn-2 position of the glycerol backbone. PA is then transferred to the inner mitochondrial membrane to continue cardiolipin synthesis. Fourth, magnesium-dependent phosphatidate cytidylyltransferase catalyzes the conversion of PA into CDP-diacylglycerol. Fifth, CDP-diacylglycerol--glycerol-3-phosphate 3-phosphatidyltransferase synthesizes phosphatidylglycerophosphate (PGP). Sixth, phosphatidylglycerophosphatase and protein-tyrosine phosphatase dephosphorylates PGP to form phosphatidylglycerol (PG). Last, cardiolipin synthase catalyzes the synthesis of cardiolipin by transferring a phosphatidyl group from a second CDP-diacylglycerol to PG. It requires a divalent metal cation cofactor.

## Reactions among these elements
1. Dihydroxyacetone phosphate + NADH => Glycerol 3-phosphate + NAD; enzyme: Glycerol-3-phosphate dehydrogenase [NAD(+)], cytoplasmic (Gpd1)
2. Oleoyl-CoA + Glycerol 3-phosphate => Coenzyme A + LysoPA(18:1(9Z)/0:0); enzyme: Glycerol-3-phosphate acyltransferase (Gpam), glycerol-3-phosphate acyltransferase
3. LysoPA(18:1(9Z)/0:0) + Palmitoleyl-CoA => PA(18:1(9Z)/16:1(9Z)) + Coenzyme A; enzyme: 1-Acyl-sn-glycerol-3-phosphate acyltransferase epsilon (Agpat5)
4. Cytidine triphosphate + PA(18:1(9Z)/16:1(9Z)) => Pyrophosphate + CDP-DG(18:1(9Z)/16:1(9Z)); enzyme: Phosphatidate cytidylyltransferase 2 (Cds2)
5. CDP-DG(18:1(9Z)/16:1(9Z)) + Glycerol 3-phosphate => PGP(18:1(9Z)/16:1(9Z)) + Cytidine monophosphate; enzyme: CDP-diacylglycerol--glycerol-3-phosphate 3-phosphatidyltransferase, mitochondrial (Pgs1)

## Proteins
Glycerol-3-phosphate dehydrogenase [NAD(+)], cytoplasmic (Gpd1, P13707); Glycerol-3-phosphate dehydrogenase [NAD(+)], cytoplasmic (Gpd1, Q5DTS5); 1-Acyl-sn-glycerol-3-phosphate acyltransferase epsilon (Agpat5, Q9D1E8); 1-acyl-sn-glycerol-3-phosphate acyltransferase epsilon (Agpat5, Q8CGN6); Phosphatidate cytidylyltransferase 2 (Cds2, Q99L43); Phosphatidate cytidylyltransferase 2 (Cds2, Q6NSU1); CDP-diacylglycerol--glycerol-3-phosphate 3-phosphatidyltransferase, mitochondrial (Pgs1, Q8BHF7); CDP-diacylglycerol--glycerol-3-phosphate 3-phosphatidyltransferase, mitochondrial (Pgs1, Q8R4R7); Phosphatidylglycerophosphatase and protein-tyrosine phosphatase 1 (Ptpmt1, Q66GT5); Phosphatidylglycerophosphatase and protein-tyrosine phosphatase 1 (Ptpmt1, Q9D622); Glycerol-3-phosphate acyltransferase; Cardiolipin synthase

## Genes in the diagram
Gpam, Crls1

## Metabolites
CDP-DG(18:1(9Z)/16:1(9Z)); Coenzyme A; Cytidine monophosphate; Cytidine triphosphate; Dihydroxyacetone phosphate; Glycerol 3-phosphate; Hydrogen Ion; LysoPA(18:1(9Z)/0:0); NAD; NADH; Oleoyl-CoA; PA(18:1(9Z)/16:1(9Z)); Palmitoleyl-CoA; PG(16:0/16:0); PGP(18:1(9Z)/16:1(9Z)); Phosphate; Pyrophosphate; Water